KBase model GCF_001021025.1: Tyrosine metabolism
Organism: Corynebacterium epidermidicanis
4 reactions and 4 genes.
The model file names no subsystems; reactions are grouped by the subsystem or pathway that their identifiers have in BiGG, VMH, KEGG or MetaCyc, so a group may be only a fragment of its pathway.

reaction | equation | compartment | EC | gene rule | PMID
rxn01203 | 2,4-Dihydroxyhept-2-enedioate → Pyruvate + 4-Oxobutanoate | cytosol | 4.1.2.- | CEPID_RS11520 | -
5-carboxymethyl-2-hydroxymuconic-semialdehyde:NAD+ oxidoreductase | H2O + NAD + 5-Carboxymethyl-2-hydroxymuconic semialdehyde → NADH + 2 H+ + 5-Carboxymethyl-2-hydroxymuconate | cytosol | 1.1.1.312, 1.2.1.45, 1.2.1.60 | CEPID_RS11535 | -
5-Carboxymethyl-2-hydroxymuconate delta2,delta4-2-oxo,delta3-isomerase | 5-Carboxymethyl-2-hydroxymuconate ⇌ 5-Carboxy-2-oxohept-3-enedioate | cytosol | 5.3.3.10 | CEPID_RS11545 | -
rxn02883 | 2,4-Dihydroxyhept-2-enedioate → H2O + 2-Oxohept-3-enedioate | cytosol | 4.2.1.- | CEPID_RS11525 | -

Genes: CEPID_RS11520, CEPID_RS11545, CEPID_RS11535, CEPID_RS11525